Vibrio-natriegens-CCUG16371-LB-M9 (27410/27410-2020-group-project-group-7_vibrio-natriegens): Starch and sucrose metabolism
Organism: Vibrio natriegens
4 reactions and 3 genes.
The model file names no subsystems; reactions are grouped by the subsystem or pathway that their identifiers have in BiGG, VMH, KEGG or MetaCyc, so a group may be only a fragment of its pathway.

reaction | equation | compartment | EC | gene rule | PMID
BGLA: Beta-glucosidase | H2O + Cellobiose => 2 D-Glucose | cytosol | 3.2.1.74 | WP_065302331.1 or WP_065303876.1 | -
FFSD1r: Beta-fructofuranosidase | H2O + Alpha,alpha'-Trehalose 6-phosphate => D-Fructose + D-Glucose 6-phosphate | cytosol | - | WP_065303297.1 | -
MAL6PG: Maltose 6  phosphate glucosidase | H2O + Maltose 6'-phosphate => D-Glucose 6-phosphate + D-Glucose | cytosol | 3.2.1.122 | WP_065303297.1 | -
MPL: Maltose phosphorylase | Maltose + Phosphate => D-Glucose + Beta D Glucose 1 phosphate | cytosol | 2.4.1.8 | - | -